AGORA2 Salmonella enterica subsp enterica serovar 4512i str CVM23701: Terpenoid backbone biosynthesis
Organism: Salmonella enterica subsp enterica serovar 4512i str CVM23701
19 reactions and 19 genes.

1. 1-deoxy-D-xylulose 5-phosphate synthase, EC 4.1.3.37
   Glyceraldehyde 3-phosphate + H+ + Pyruvate → CO2 + 1-deoxy-D-xylulose 5-phosphate  (cytosol)
   Genes: SE451236_RS08215 or WP_000006777.1

2. 1-deoxy-D-xylulose reductoisomerase, reversible, EC 1.1.1.267
   1-deoxy-D-xylulose 5-phosphate + H+ + NADPH ⇌ 2-C-methyl-D-erythritol 4-phosphate + NADP+  (cytosol)
   Genes: SE451236_RS07170 or WP_000811905.1

3. 2-C-methyl-D-erythritol 4-phosphate cytidylyltransferase, EC 2.7.7.60
   2-C-methyl-D-erythritol 4-phosphate + CTP + H+ → 4-(cytidine 5-diphospho)-2-C-methyl-D-erythritol + Diphosphate  (cytosol)
   Genes: WP_000741650.1 or SE451236_RS20915

4. 4-(cytidine 5-diphospho)-2-C-methyl-D-erythritol kinase, EC 2.7.1.148
   4-(cytidine 5-diphospho)-2-C-methyl-D-erythritol + ATP → 2-phospho-4-(cytidine 5-diphospho)-2-C-methyl-D-erythritol + ADP + H+  (cytosol)
   Genes: SE451236_RS14950

5. 2-C-methyl-D-erythritol 2,4-cyclodiphosphate synthase, EC 4.6.1.12
   2-phospho-4-(cytidine 5-diphospho)-2-C-methyl-D-erythritol → 2-C-methyl-D-erythritol 2,4-cyclodiphosphate + CMP  (cytosol)
   Genes: SE451236_RS20910 or WP_001219245.1

6. 2C-methyl-D-erythritol 2,4 cyclodiphosphate dehydratase, EC 1.17.7.1
   2-C-methyl-D-erythritol 2,4-cyclodiphosphate + NADH → 1-hydroxy-2-methyl-2-(E)-butenyl 4-diphosphate + H2O + NAD+  (cytosol)
   Genes: SE451236_RS18995

7. 1-hydroxy-2-methyl-2-(E)-butenyl 4-diphosphate reductase (dmpp), EC 1.17.1.2
   1-hydroxy-2-methyl-2-(E)-butenyl 4-diphosphate + H+ + NADH → Dimethylallyl diphosphate + H2O + NAD+  (cytosol)
   Genes: WP_001166422.1 or SE451236_RS06305

8. Dimethylallyl-diphosphate:aspulvinone-E dimethylallyltransferase
   Aspulvinone E + 2 Dimethylallyl diphosphate ⇌ Aspulvinone H + 2 Diphosphate  (cytosol)
   Genes: SE451236_RS04195

9. 4-hydroxy-3-methylbut-2-enyl diphosphate reductase (NADP), reversible, EC 1.17.1.2
   1-hydroxy-2-methyl-2-(E)-butenyl 4-diphosphate + H+ + NADPH ⇌ Dimethylallyl diphosphate + H2O + NADP+  (cytosol)
   Genes: WP_001166422.1 or SE451236_RS06305

10. dimethylallyl-diphosphate:leachianone-G 2-dimethylallyltransferase
   Dimethylallyl diphosphate + Leachianone G ⇌ Diphosphate + Sophoraflavanone G  (cytosol)
   Genes: SE451236_RS04845

11. dimethylallyl-diphosphate:naringenin 8-dimethylallyltransferase
   Dimethylallyl diphosphate + Naringenin ⇌ Flavaprenin + Diphosphate  (cytosol)
   Genes: SE451236_RS00440 or WP_000139639.1

12. 1-hydroxy-2-methyl-2-(E)-butenyl 4-diphosphate reductase (ipdp), EC 1.17.1.2
   1-hydroxy-2-methyl-2-(E)-butenyl 4-diphosphate + H+ + NADH → H2O + Isopentenyl diphosphate + NAD+  (cytosol)
   Genes: WP_001166422.1 or SE451236_RS06305

13. geranylgeranyltranstransferase, EC 2.5.1.81
   2-trans,6-trans,10-trans-geranylgeranyl diphosphate(3-) + Isopentenyl diphosphate → all-trans-Pentaprenyl diphosphate + Diphosphate  (cytosol)
   Genes: WP_001047354.1 or SE451236_RS22800

14. trans-pentaprenyltranstransferase, EC 2.5.1.90
   Isopentenyl diphosphate + all-trans-Pentaprenyl diphosphate → all-trans-Hexaprenyl diphosphate + Diphosphate  (cytosol)
   Genes: SE451236_RS22800 or WP_001047354.1

15. trans-hexaprenyltranstransferase, EC 2.5.1.30
   all-trans-Hexaprenyl diphosphate + Isopentenyl diphosphate → all-trans-Heptaprenyl diphosphate + Diphosphate  (cytosol)
   Genes: WP_001047354.1 or SE451236_RS22800

16. all-trans-Heptaprenyltransferase, EC 2.5.1.90
   all-trans-Heptaprenyl diphosphate + Isopentenyl diphosphate → all-trans-Octaprenyl diphosphate + Diphosphate  (cytosol)
   Genes: WP_001047354.1 or SE451236_RS22800

17. isopentenyl-diphosphateNAD(P)+ oxidoreductase, EC 1.17.1.2
   1-hydroxy-2-methyl-2-(E)-butenyl 4-diphosphate + H+ + NADPH → H2O + Isopentenyl diphosphate + NADP+  (cytosol)
   Genes: SE451236_RS06305 or WP_001166422.1

18. S-prenyl-L-cysteine:oxygen oxidoreductase
   H2O + O2 + Prenyl-L-cysteine → L-cysteine + Hydrogen peroxide + Prenal  (cytosol)
   Genes: WP_000051472.1

19. solanesyl-diphosphate:4-hydroxybenzoate nonaprenyltransferase
   4-hydroxybenzoate + all-trans-Nonaprenyl diphosphate; solanesyl diphosphate ⇌ Nonaprenyl-4-hydroxybenzoate + Diphosphate  (cytosol)
   Genes: SE451236_RS04195

Genes: SE451236_RS14950, SE451236_RS04195, WP_001166422.1, SE451236_RS06305, SE451236_RS07170, WP_000811905.1, SE451236_RS08215, WP_000006777.1, WP_001047354.1, SE451236_RS22800, SE451236_RS04845, SE451236_RS18995, SE451236_RS20910, WP_001219245.1, WP_000741650.1, SE451236_RS20915, SE451236_RS00440, WP_000139639.1, WP_000051472.1